De Novo Triacylglycerol Biosynthesis TG(22:2(13Z,16Z)/24:0/22:5(7Z,10Z,13Z,16Z,19Z)) (PW158960)

Organism: Bos taurus
Category: Metabolic
Propagated by homology from PW025911

Reactions among these elements:
1. Dihydroxyacetone phosphate + NADH => Glycerol 3-phosphate + NAD; catalysed by Glycerol-3-phosphate dehydrogenase [NAD(+)], cytoplasmic (GPD1)
2. Docosadienoyl-CoA + Glycerol 3-phosphate => Coenzyme A + LysoPA(22:2(13Z,16Z)/0:0); catalysed by Glycerol-3-phosphate acyltransferase (GNPAT)
3. LysoPA(22:2(13Z,16Z)/0:0) + Tetracosanoyl-CoA   => Coenzyme A + PA(22:2(13Z,16Z)/24:0); catalysed by 1-Acyl-sn-glycerol-3-phosphate acyltransferase (AGPAT1)
4. PA(22:2(13Z,16Z)/24:0) + Water => DG(22:2(13Z,16Z)/24:0/0:0) + Phosphate; catalysed by Phosphatidate phosphatase
5. DG(22:2(13Z,16Z)/24:0/0:0) + Clupanodonoyl-CoA => TG(22:2(13Z,16Z)/24:0/22:5(7Z,10Z,13Z,16Z,19Z)) + Coenzyme A; catalysed by Diacylglycerol O-acyltransferase

Proteins:
Glycerol-3-phosphate dehydrogenase [NAD(+)], cytoplasmic (GPD1, Q5EA88)

Metabolites:
Clupanodonoyl-CoA; Coenzyme A; DG(22:2(13Z,16Z)/24:0/0:0); Dihydroxyacetone phosphate; Docosadienoyl-CoA; Glycerol 3-phosphate; Hydrogen Ion; LysoPA(22:2(13Z,16Z)/0:0); NAD; NADH; PA(22:2(13Z,16Z)/24:0); Phosphate; Tetracosanoyl-CoA  ; TG(22:2(13Z,16Z)/24:0/22:5(7Z,10Z,13Z,16Z,19Z)); Water

Description:
A triglyceride (TG, triacylglycerol, TAG, or triacylglyceride) is an ester derived from glycerol and three fatty acids. Triglycerides are the main constituents of body fat in humans and other animals, as well as vegetable fat. They are also present in the blood to enable the bidirectional transference of adipose fat and blood glucose from the liver, and are a major component of human skin oils. (Wikipedia) De novo biosynthesis of triglycerides is also known as the phosphatidic acid pathway, and it is mainly associated with the liver and adipose tissue. All membrane-localized enzymes are coloured dark green in the image. First, dihydroxyacetone phosphate (or glycerone phosphate) from glycolysis is used by the cytosolic enzyme glycerol-3-phosphate dehydrogenase [NAD(+)] to synthesize sn-glycerol 3-phosphate. Second, the mitochondrial outer membrane enzyme glycerol-3-phosphate acyltransferase esterifies an acyl-group to the sn-1 position of sn-glycerol 3-phosphate to form 1-acyl-sn-glycerol 3-phosphate (lysophosphatidic acid or LPA). The next three steps are localized to the endoplasmic reticulum membrane. The enzyme 1-acyl-sn-glycerol-3-phosphate acyltransferase converts LPA into phosphatidic acid (1,2-diacyl-sn-glycerol 3-phosphate) by esterifying an acyl-group to the sn-2 position of the glycerol backbone. Next, magnesium-dependent phosphatidate phosphatase catalyzes the conversion of phosphatidic acid into diacylglycerol. Last, the enzyme diacylglycerol O-acyltransferase synthesizes triacylglycerol from diacylglycerol and a fatty acyl-CoA.